One subsystem of 309885.0 (lanl/friendlyNets), a genome-scale metabolic model of Deinococcus hopiensis: 9 reactions and 11 genes.
The model file names no subsystems; reactions are grouped by the subsystem or pathway that their identifiers have in BiGG, VMH, KEGG or MetaCyc, so a group may be only a fragment of its pathway.

1. ATP:D-ribulose 5-phosphotransferase, EC 2.7.1.16, 2.7.1.47
   D-Ribulose + ATP -> ADP + H+ + D-Ribulose5-phosphate  (cytosol)
   Genes: SMB97703.1

2. L-Arabinose aldose-ketose-isomerase, EC 5.3.1.4
   L-Arabinose <-> L-Ribulose  (cytosol)
   Genes: SMB97696.1

3. ATP:L-ribulose 5-phosphotransferase, EC 2.7.1.16
   ATP + L-Ribulose -> ADP + H+ + L-ribulose-5-phosphate  (cytosol)
   Genes: SMB97703.1

4. L-ribulose-5-phosphate 4-epimerase, EC 5.1.3.4
   L-ribulose-5-phosphate <-> D-Xylulose5-phosphate  (cytosol)
   Genes: SMB97699.1

5. D-xylose aldose-ketose-isomerase, EC 5.3.1.5
   Xylose <-> D-Lyxulose  (cytosol)
   Genes: SMB78917.1 or SMB97484.1 or SMB77735.1

6. ATP:D-xylulose 5-phosphotransferase, EC 2.7.1.17
   D-Lyxulose + ATP -> D-Xylulose5-phosphate + ADP + H+  (cytosol)
   Genes: SMB77734.1 or SMB78916.1

7. ATP:L-xylulose 1-phosphotransferase, EC 2.7.1.5
   L-Lyxulose + ATP -> L-Xylulose 1-phosphate + ADP + H+  (cytosol)
   Genes: SMB84091.1

8. D-mannonate hydro-lyase, EC 4.2.1.8
   D-Mannonate -> H2O + 2-keto-3-deoxygluconate  (cytosol)
   Genes: SMB84708.1

9. L-lyxose aldose-ketose-isomerase, EC 5.3.1.-
   L-Lyxulose <-> L-Lyxose  (cytosol)
   Genes: SMB84084.1

Subsystem: Pentose and glucuronate interconversions